Oxidoreduction of electron transfer metabolites in an organism or community that the file does not name
Subsystem of BU_carveme_hom (zimmmermann-kogadeeva-group/GEMsembler), a genome-scale metabolic model of an organism or community that the file does not name. It holds 3 reactions and 2 genes.
The model file names no subsystems; reactions are grouped by the subsystem or pathway that their identifiers have in BiGG, VMH, KEGG or MetaCyc, so a group may be only a fragment of its pathway.

1. CO2FO
   Carbon monoxide + Oxidized ferredoxin + H2O → CO2 + Reduced ferredoxin + 2 H+  (cytosol)
   Genes: WP_005824052.1

2. FNRR3
   Oxidized ferredoxin + Hydrogen → Reduced ferredoxin + 2 H+  (cytosol)
   Genes: WP_005825346.1

3. Succinyl-coA reductase (NADPH), EC 1.2.1.76
   H+ + NADPH + Succinyl-CoA ⇌ CoA + NADP+ + Succinic semialdehyde  (cytosol)
   Rhea 26450, 26451; KEGG R09280; MetaNetX MNXR104542

Genes: WP_005824052.1, WP_005825346.1